Folate Metabolism in Limosilactobacillus reuteri
Subsystem of Lreu_merged (Lactobacillus_reuteri_MM41A_GEM), a genome-scale metabolic model of Limosilactobacillus reuteri. It holds 9 reactions and 13 genes.
The model file names no subsystems; reactions are grouped by the subsystem or pathway that their identifiers have in BiGG, VMH, KEGG or MetaCyc, so a group may be only a fragment of its pathway.

- ATP + Formate + 5,6,7,8-Tetrahydrofolate -> 10-Formyltetrahydrofolate + ADP + Phosphate in the cytosol. Formate-tetrahydrofolate ligase (EC 6.3.4.3), encoded by MBLCLPDI_00137. Rhea 20221, 20222; KEGG R00943; MetaNetX MNXR99672.
- H2O + 5,10-Methenyltetrahydrofolate <-> 10-Formyltetrahydrofolate + H+ in the cytosol. Methenyltetrahydrofolate cyclohydrolase (EC 3.5.4.9), encoded by MBLCLPDI_01316. Rhea 23700, 23701; KEGG R01655; MetaNetX MNXR101748.
- 2 Amino 4 hydroxy 6 hydroxymethyl 7 8 dihydropteridine + ATP -> 2 Amino 4 hydroxy 6 hydroxymethyl 7 8 dihydropteridine diphosphate + AMP + H+ in the cytosol. 2-amino-4-hydroxy-6-hydroxymethyldihydropteridine diphosphokinase, encoded by (MBLCLPDI_01414) or (MBLCLPDI_01415). MetaNetX MNXR100693.
- 2 Amino 4 hydroxy 6 hydroxymethyl 7 8 dihydropteridine diphosphate + 4-Aminobenzoate -> Dihydropteroate + Diphosphate in the cytosol. Dihydropteroate synthase (EC 2.5.1.15), encoded by MBLCLPDI_01411. Rhea 19949, 19950; KEGG R03067; MetaNetX MNXR97439.
- ATP + L-Glutamate + 5,6,7,8-Tetrahydrofolate <-> ADP + H+ + Phosphate + Tetrahydrofolyl Glu 2 in the cytosol. TetrahydrofolateL glutamate gamma ligase  ADP forming (EC 6.3.2.17), encoded by MBLCLPDI_01413 or MBLCLPDI_00560. MetaNetX MNXR104808.
- Glycine + NAD+ + 5,6,7,8-Tetrahydrofolate -> CO2 + 5,10-Methylenetetrahydrofolate + NADH + Ammonium in the cytosol. Glycine Cleavage System (EC 1.4.4.2, 1.8.1.4, 2.1.2.10), encoded by MBLCLPDI_00716 and b2904_missing and b2903_missing and b2905_missing. Rhea 27758, 27759; KEGG R01221; MetaNetX MNXR100330.
- 5,10-Methylenetetrahydrofolate + NADP+ <-> 5,10-Methenyltetrahydrofolate + NADPH in the cytosol. Methylenetetrahydrofolate dehydrogenase (NADP) (EC 1.5.1.5), encoded by MBLCLPDI_01316. Rhea 22812, 22813; KEGG R01220; MetaNetX MNXR101749.
- H2O + 5,10-Methenyltetrahydrofolate -> 5-Formyltetrahydrofolate + H+ in the cytosol. Tetrahydrofolate aminomethyltransferase (EC 2.1.2.10), encoded by MBLCLPDI_00504. Rhea 34767, 34768; KEGG R02300; MetaNetX MNXR99614.
- 5-Formyltetrahydrofolate + ATP -> ADP + 5,10-Methenyltetrahydrofolate + Phosphate in the cytosol. 5 formyltetrahydrofolate cyclo ligase (EC 6.3.3.2), encoded by MBLCLPDI_01344.

Genes: MBLCLPDI_01411, MBLCLPDI_00137, MBLCLPDI_01414, MBLCLPDI_01415, MBLCLPDI_01316, MBLCLPDI_01413, MBLCLPDI_00560, MBLCLPDI_00716, b2904_missing, b2903_missing, b2905_missing, MBLCLPDI_00504, MBLCLPDI_01344